Biotin metabolism in Salmonella newport (strain SL254)
Subsystem of Path2Models BMID000000140772, a genome-scale metabolic model of Salmonella newport (strain SL254). It holds 19 reactions and 18 genes.
The model assigns no subsystems; reactions are grouped by the KEGG pathway of their KEGG reaction, so a group may be only a fragment of its pathway. Arrows are two-way because the pipeline did not curate directions.

1. Biotinyl-5'-AMP:apo-[carboxylase] ligase (AMP-forming), EC 6.3.4.10, 6.3.4.11, 6.3.4.15, 6.3.4.9
   H(+) + AMP + Holo-[carboxylase] <=> biotinyl-5'-AMP + Apo-[carboxylase]  (intracellular)
   Genes: SNSL254_A4471

2. biotin:CoA ligase (AMP-forming), EC 6.2.1.11, 6.3.4.10, 6.3.4.11, 6.3.4.15, 6.3.4.9
   H(+) + ATP + biotin <=> diphosphate(3-) + biotinyl-5'-AMP  (intracellular)
   Genes: SNSL254_A4471

3. 6-Carboxyhyxanoate:CoA ligase (AMP-forming), EC 6.2.1.14
   diphosphate(3-) + AMP + pimeloyl-CoA(5-) <=> CoA + pimelate(2-) + ATP  (intracellular)
   Genes: MetaCyc_GH9O_2721_MONOMER

4. 7,8-Diaminononanoate:carbon-dioxide cyclo-ligase, EC 6.3.3.3
   3 H(+) + dethiobiotin(1-) + ADP + phosphate <=> 7,8-diaminononanoate cation + CO(2) + ATP  (intracellular)
   Genes: SNSL254_A0861 or SNSL254_A1600 or MetaCyc_GH9O_1819_MONOMER or MetaCyc_GH9O_2719_MONOMER

5. 6-Carboxyhexanoyl-CoA:L-alanine C-carboxyhexanoyltransferase (decarboxylating), EC 2.3.1.47
   H(+) + L-alanine zwitterion + pimeloyl-CoA(5-) <=> 8-amino-7-oxononanoic acid zwitterion + CoA + CO(2)  (intracellular)
   Genes: SNSL254_A0859 or MetaCyc_GH9O_2721_MONOMER

6. S-Adenosyl-L-methionine:8-amino-7-oxononanoate aminotransferase, EC 2.6.1.62
   8-amino-7-oxononanoic acid zwitterion + S-adenosyl-L-methionine <=> 7,8-diaminononanoate cation + S-adenosyl-4-methylthio-2-oxobutanoate  (intracellular)
   Genes: SNSL254_A0857 or MetaCyc_GH9O_2723_MONOMER

7. RXN-11484.c, EC 2.3.1.47
   8-amino-7-oxononanoic acid zwitterion + CO(2) + holo-[acyl-carrier protein] <=> Pimelyl-[acyl-carrier protein] + L-alanine zwitterion  (intracellular)
   Genes: SNSL254_A0859

8. pimelyl-[acyl-carrier protein] methyl ester hydrolase, EC 3.1.1.85
   Pimelyl-[acyl-carrier protein] + methanol <=> Pimelyl-[acyl-carrier protein] methyl ester + H2O  (intracellular)
   Genes: SNSL254_A3783

9. pimelyl-[acyl-carrier protein]-methyl-ester:NADP+ oxidoreductase, EC 1.3.1.10
   H(+) + NADPH + Enoylpimeloyl-[acp] methyl ester <=> Pimelyl-[acyl-carrier protein] methyl ester + NADP(+)  (intracellular)
   Genes: SNSL254_A1823

10. 3-hydroxyglutaryl-[acp]-methyl-ester:NADP+ oxidoreductase, EC 1.1.1.100
   H(+) + NADPH + 3-Ketoglutaryl-[acp] methyl ester <=> NADP(+) + 3-Hydroxyglutaryl-[acp] methyl ester  (intracellular)
   Genes: SNSL254_A1294

11. 3-hydroxyglutaryl-[acp]-methyl-ester hydro-lyase, EC 4.2.1.59
   H2O + Enoylglutaryl-[acp] methyl ester <=> 3-Hydroxyglutaryl-[acp] methyl ester  (intracellular)
   Genes: SNSL254_A0249

12. glutaryl-[acp]-methyl-ester:NADP+ oxidoreductase, EC 1.3.1.10
   H(+) + NADPH + Enoylglutaryl-[acp] methyl ester <=> NADP(+) + Glutaryl-[acp] methyl ester  (intracellular)
   Genes: SNSL254_A1823

13. glutaryl-[acp]-methyl-ester:malonyl-[acyl-carrier protein] C-acyltransferase (decarboxylating), EC 2.3.1.179, 2.3.1.41
   CO(2) + holo-[acyl-carrier protein] + 3-Ketopimeloyl-[acp] methyl ester <=> carboxyacetyl-[acyl-carrier protein] + Glutaryl-[acp] methyl ester  (intracellular)
   Genes: SNSL254_A2567 or SNSL254_A1296

14. S-adenosyl-L-methionine:malonyl-CoA O-methyltransferase, EC 2.1.1.197
   H(+) + S-adenosyl-L-homocysteine + Malonyl-[acp] methyl ester <=> S-adenosyl-L-methionine + carboxyacetyl-[acyl-carrier protein]  (intracellular)
   Genes: SNSL254_A0860

15. dethiobiotin:sulfur sulfurtransferase, EC 2.8.1.6
   2 H(+) + dethiobiotin(1-) + 2 S-adenosyl-L-methionine + 2 e(-) + a sulfur acceptor <=> biotin + 2 5'-deoxyadenosine + 2 L-methionine zwitterion  (intracellular)
   Genes: SNSL254_A0858

16. Biotin sulfoxide reductase, EC 1.-.-.-
   H2O + biotin + NADP(+) <=> H(+) + biotinate sulfoxide + NADPH  (intracellular)
   Genes: SNSL254_A3923

17. malonyl-[acyl-carrier protein]-methyl-ester:malonyl-[acyl-carrier protein] C-acyltransferase, EC 2.3.1.179, 2.3.1.41
   CO(2) + holo-[acyl-carrier protein] + 3-Ketoglutaryl-[acp] methyl ester <=> carboxyacetyl-[acyl-carrier protein] + Malonyl-[acp] methyl ester  (intracellular)
   Genes: SNSL254_A2567 or SNSL254_A1296

18. 3-hydroxypimeloyl-[acp]-methyl-ester:NADP+ oxidoreductase, EC 1.1.1.100
   H(+) + NADPH + 3-Ketopimeloyl-[acp] methyl ester <=> NADP(+) + 3-Hydroxypimeloyl-[acp] methyl ester  (intracellular)
   Genes: SNSL254_A1294

19. 3-hydroxypimeloyl-[acp]-methyl-ester hydro-lyase, EC 4.2.1.59
   H2O + Enoylpimeloyl-[acp] methyl ester <=> 3-Hydroxypimeloyl-[acp] methyl ester  (intracellular)
   Genes: SNSL254_A0249

Genes: SNSL254_A4471, SNSL254_A0858, SNSL254_A0861, SNSL254_A1600, MetaCyc_GH9O_1819_MONOMER, MetaCyc_GH9O_2719_MONOMER, SNSL254_A0857, MetaCyc_GH9O_2723_MONOMER, SNSL254_A0859, MetaCyc_GH9O_2721_MONOMER, SNSL254_A3783, SNSL254_A0860, SNSL254_A1294, SNSL254_A0249, SNSL254_A1823, SNSL254_A2567, SNSL254_A1296, SNSL254_A3923